Reactions with no subsystem in an organism or community that the file does not name
Subsystem of SRR9219986.asm1 (Gibbons-Lab/2021_microbiome_course_data), a genome-scale metabolic model of an organism or community that the file does not name. It holds 56 reactions and 49 genes.

1. Aryl alcohol dehydrogenase (AALDH)
   Nicotinamide adenine dinucleotide - reduced + Phenylacetaldehyde ⇌ Nicotinamide adenine dinucleotide + Phenylethyl alcohol  (cytosol)
   Genes: k141_36_69

2. Acyl-CoA dehydrogenase (decanoyl-CoA) (ACOAD4), EC 1.3.99.3
   Decanoyl-CoA (n-C10:0CoA) + Nicotinamide adenine dinucleotide → Trans-Dec-2-enoyl-CoA + H+ + Nicotinamide adenine dinucleotide - reduced  (cytosol)
   Genes: k141_206_45

3. Acyl-CoA dehydrogenase (dodecanoyl-CoA) (ACOAD5)
   Dodecanoyl-CoA (n-C12:0CoA) + Nicotinamide adenine dinucleotide → Trans-Dodec-2-enoyl-CoA + H+ + Nicotinamide adenine dinucleotide - reduced  (cytosol)
   Genes: k141_206_45

4. Aconitase I (ACONTa_1)
   Citrate ⇌ Cis-Aconitate + H2O  (cytosol)
   Genes: k141_119_233

5. Aconitase II (ACONTb_1)
   Cis-Aconitate + H2O ⇌ Isocitrate  (cytosol)
   Genes: k141_119_233

6. Phosphoadenylyl selenate reductase  thioredoxin (ADSELR)
   3'-Phosphoadenylylselenate + Reduced thioredoxin → 2 H+ + Adenosine 3',5'-bisphosphate + Selenite + Oxidized thioredoxin  (cytosol)
   Genes: k141_218_17 or k141_34_6 or k141_56_9

7. Phosphoribosylaminoimidazole carboxylase (AIRCra)
   5-amino-1-(5-phospho-D-ribosyl)imidazole + ATP + CO2 + H2O → 5-Carboxyamino-1-(5-phospho-D-ribosyl)imidazole + ADP + 2 H+ + Phosphate  (cytosol)
   Genes: k141_56_32

8. Phosphoribosylaminoimidazole carboxymutase (AIRCrb)
   5-Carboxyamino-1-(5-phospho-D-ribosyl)imidazole → 5-amino-1-(5-phospho-D-ribosyl)imidazole-4-carboxylate  (cytosol)
   Genes: k141_56_33

9. Anthranilate synthase (NH3) (ANSN)
   Chorismate + Ammonia → Anthranilate + H2O + Pyruvate  (cytosol)
   Genes: k141_147_24 and k141_172_196

10. Pyruvate acetaldehydetransferase (decarboxylating) (ACLSa_1)
   2 H+ + Pyruvate + Thiamine diphosphate → 2-(alpha-Hydroxyethyl)thiamine diphosphate + CO2  (cytosol)
   Genes: k141_119_195 and k141_119_196 and k141_32_8

11. 2-aceto-2-hydroxybutanoate synthase (ACHBS2)
   2-(alpha-Hydroxyethyl)thiamine diphosphate + 2-Oxobutanoate → (S)-2-Aceto-2-hydroxybutanoate + H+ + Thiamine diphosphate  (cytosol)
   Genes: k141_119_195 and k141_119_196 and k141_32_8

12. PDC
   2-(alpha-Hydroxyethyl)thiamine diphosphate ⇌ Acetaldehyde + Thiamine diphosphate  (cytosol)

13. Biomass reaction (Growth)
   0.000223 10-Formyltetrahydrofolate + 0.513689 L-Alanine + 0.000223 S-Adenosyl-L-methionine + 0.295792 L-Arginine + 0.241055 L-Asparagine + 0.241055 L-Aspartate + 54.1248 ATP + 0.005205 Calcium + 0.005205 Chloride + 0.000576 Coenzyme A + 0.0001 Co2+ + 0.133508 CTP + 0.000709 Copper + 0.09158 L-Cysteine + 0.026166 DATP + 0.027017 DCTP + 0.027017 DGTP + 0.026166 DTTP + 0.000223 Flavin adenine dinucleotide oxidized + 0.006715 Fe2+ + 0.007808 Iron (Fe3+) + 0.26316 L-Glutamine + 0.26316 L-Glutamate + 0.612638 Glycine + 0.215096 GTP + 48.6015 H2O + 0.094738 L-Histidine + 0.290529 L-Isoleucine + 0.195193 Potassium + 0.450531 L-Leucine + 0.343161 L-Lysine + 0.153686 L-Methionine + 0.008675 Magnesium + 0.000223 5,10-Methylenetetrahydrofolate + 0.000691 Manganese + 0.0001 Menaquinol 8 + 0.001831 Nicotinamide adenine dinucleotide + 0.000447 Nicotinamide adenine dinucleotide phosphate + 0.185265 L-Phenylalanine + 0.221055 L-Proline + 0.000223 Pyridoxal 5'-phosphate + 0.000223 Riboflavin C17H20N4O6 + 0.215792 L-Serine + 0.004338 Sulfate + 0.000223 5,6,7,8-Tetrahydrofolate + 0.000223 Thiamine diphosphate + 0.253687 L-Threonine + 0.056843 L-Tryptophan + 0.137896 L-Tyrosine + 0.1 Undecaprenyl-diphospho-N-acetylmuramoyl-(N-acetylglucosamine)-L-ala-D-glu-meso-2,6-diaminopimeloyl-D-ala-D-ala + 0.144104 UTP + 0.423162 L-Valine + 0.000341 Zinc → 53.95 ADP + 53.95 H+ + 53.9457 Phosphate + 0.773903 Diphosphate  (cytosol)

14. Acetolactate synthase (ACLSb_1)
   2-(alpha-Hydroxyethyl)thiamine diphosphate + Pyruvate → (S)-2-Acetolactate + H+ + Thiamine diphosphate  (cytosol)
   Genes: k141_119_195 and k141_119_196 and k141_32_8

15. L-alanine dehydrogenase (ALAD_L2)
   2 H+ + Nicotinamide adenine dinucleotide - reduced + Ammonia + Pyruvate → L-Alanine + H2O + Nicotinamide adenine dinucleotide  (cytosol)
   Genes: k141_151_17

16. Arginine deiminase (ARGDI_1)
   L-Arginine + H2O → L-Citrulline + H+ + Ammonia  (cytosol)
   Genes: k141_55_119

17. L-asparaginase (ASNN_1)
   L-Asparagine + H2O → L-Aspartate + H+ + Ammonia  (cytosol)
   Genes: k141_230_57

18. L-aspartate oxidase (deaminating; oxaloacetate) (ASPO5_2)
   L-Aspartate + H2O + O2 → Hydrogen peroxide + H+ + Ammonia + Oxaloacetate  (cytosol)
   Genes: k141_210_71

19. Catalase  periplasm (CATpp)
   2 Hydrogen peroxide → 2 H2O + O2  (periplasm)
   Genes: k141_172_118

20. Carbamate kinase (CBMK4)
   ATP + CO2 + Ammonia → ADP + Carbamoyl phosphate + H+  (cytosol)
   Genes: k141_55_118

21. CTP synthase (NH3) (CTPS1_2)
   ATP + Ammonia + UTP → ADP + CTP + H+ + Phosphate  (cytosol)
   Genes: k141_161_85

22. Cyanate aminohydrolase (CYNTAH_1)
   Cyanate + 2 H+ + Bicarbonate → 2 CO2 + Ammonia  (cytosol)
   Genes: k141_68_38

23. Dihydromonapterin reductase (DHMPTRx)
   Dihydromonapterin + H+ + Nicotinamide adenine dinucleotide - reduced → Nicotinamide adenine dinucleotide + Tetrahydromonapterin  (cytosol)
   Genes: k141_59_182

24. Diaminohydroxyphosphoribosylaminopyrimidine deaminase (DHPPDA_2)
   2 5 Diamino 6 hydroxy 4 5 phosphoribosylamino pyrimidine + H2O → 5-Amino-6-(5'-phosphoribosylamino)uracil + Ammonia  (cytosol)
   Genes: k141_49_81

25. FGFT
   N2-Formyl-N1-(5-phospho-D-ribosyl)glycinamide + 2 H+ + 5,6,7,8-Tetrahydrofolate → N1-(5-Phospho-D-ribosyl)glycinamide + H2O + 5,10-Methenyltetrahydrofolate  (cytosol)
   Genes: k141_172_233 or k141_58_10

26. Flavodoxin reductase (NADPH) (FLDR), EC 1.19.1.1
   Flavodoxin (oxidized) - obsolete + H+ + Nicotinamide adenine dinucleotide phosphate - reduced → Flavodoxin (reduced) - obsolete + Nicotinamide adenine dinucleotide phosphate  (cytosol)
   Genes: (k141_57_66 and k141_77_56) or (k141_59_94 and k141_77_56)

27. Carboxylic acid dissociation (H2CO3D2)
   H+ + Bicarbonate ⇌ Carbonic acid  (cytosol)
   Genes: none (spontaneous)

28. Histidinol dehydrogenase (HISTDa_1)
   L-Histidinol + Nicotinamide adenine dinucleotide → 2 H+ + L-Histidinal + Nicotinamide adenine dinucleotide - reduced  (cytosol)
   Genes: k141_160_9

29. Histidinal dehydrogenase (HISTDb_1)
   H2O + L-Histidinal + Nicotinamide adenine dinucleotide → H+ + L-Histidine + Nicotinamide adenine dinucleotide - reduced  (cytosol)
   Genes: k141_160_9

30. Hydroxymethylbilane synthase (HMBS_1)
   H2O + 4 Porphobilinogen → 4 H+ + Hydroxymethylbilane + 4 Ammonia  (cytosol)
   Genes: k141_218_38

31. Malolactic enzyme (MALLAC)
   H+ + L-Malate → CO2 + L-Lactate  (cytosol)
   Genes: k141_36_70

32. 2C-methyl-D-erythritol 2,4 cyclodiphosphate dehydratase (FRDX) (MECDPDH3_syn)
   2-C-methyl-D-erythritol 2,4-cyclodiphosphate + 2 Reduced ferredoxin + H+ → 2 Oxidized ferredoxin + 1-hydroxy-2-methyl-2-(E)-butenyl 4-diphosphate + H2O  (cytosol)
   Genes: k141_210_12

33. NADH peroxidase (NADHPO), EC 1.11.1.1
   Hydrogen peroxide + H+ + Nicotinamide adenine dinucleotide - reduced → 2 H2O + Nicotinamide adenine dinucleotide  (cytosol)
   Genes: k141_59_152 and k141_59_153

34. NADH oxidase (NOX), EC 1.6.3.1, 1.6.3.3
   H+ + Nicotinamide adenine dinucleotide - reduced + O2 → Hydrogen peroxide + Nicotinamide adenine dinucleotide  (cytosol)
   Genes: k141_59_152

35. Phosphonate hydrogenase (periplasm) (PPTHpp)
   H2O + Phosphonate → Hydrogen + Phosphate  (periplasm)
   Genes: k141_79_17

36. Prenyl transferase (PREN)
   Farnesyl diphosphate + 4 Isopentenyl diphosphate → All-trans-Heptaprenyl diphosphate + 4 Diphosphate  (cytosol)
   Genes: k141_165_113

37. L-threonine deaminase (THRD_L_1)
   L-Threonine → 2-Oxobutanoate + H+ + Ammonia  (cytosol)
   Genes: k141_218_9

38. Thymidine kinase GTPThymidine (TMDK2)
   GTP + Thymidine → DTMP + GDP + H+  (cytosol)
   Genes: k141_105_53

39. Tryptophan synthase (TRPS3_1)
   C'-(3-Indolyl)-glycerol 3-phosphate → Glyceraldehyde 3-phosphate + Indole  (cytosol)
   Genes: k141_27_8 and k141_27_9

40. Tryptophan synthase (TRPS2_1)
   Indole + L-Serine ⇌ H2O + L-Tryptophan  (cytosol)
   Genes: k141_27_8 and k141_27_9

41. Aromatic amino acid aminotransferase phenylalanine (araphe3)
   Indolepyruvate + L-Phenylalanine ⇌ Phenylpyruvate + L-Tryptophan  (cytosol)
   Genes: k141_59_158

42. Aromatic amino acid aminotransferase phenylalanine (araphe1)
   4-Methyl-2-oxopentanoate + L-Phenylalanine ⇌ L-Leucine + Phenylpyruvate  (cytosol)
   Genes: k141_59_158

43. Aromatic amino acid aminotransferase tryptophan (aratry1)
   4-Methyl-2-oxopentanoate + L-Tryptophan ⇌ Indolepyruvate + L-Leucine  (cytosol)
   Genes: k141_59_158

44. Aromatic amino acid aminotransferase tryptophan (aratry2)
   (S)-3-Methyl-2-oxopentanoate + L-Tryptophan ⇌ L-Isoleucine + Indolepyruvate  (cytosol)
   Genes: k141_59_158

45. Aromatic amino acid aminotransferase phenylalanine (araphe2)
   (S)-3-Methyl-2-oxopentanoate + L-Phenylalanine ⇌ L-Isoleucine + Phenylpyruvate  (cytosol)
   Genes: k141_59_158

46. Aromatic amino acid aminotransferase tyrosine (aratyr2)
   (S)-3-Methyl-2-oxopentanoate + L-Tyrosine ⇌ 3-(4-Hydroxyphenyl)pyruvate + L-Isoleucine  (cytosol)
   Genes: k141_59_158

47. Aromatic amino acid aminotransferase tyrosine (aratyr1)
   4-Methyl-2-oxopentanoate + L-Tyrosine ⇌ 3-(4-Hydroxyphenyl)pyruvate + L-Leucine  (cytosol)
   Genes: k141_59_158

48. Aromatic amino acid aminotransferase tyrosine (aratyr3)
   Phenylpyruvate + L-Tyrosine ⇌ 3-(4-Hydroxyphenyl)pyruvate + L-Phenylalanine  (cytosol)
   Genes: k141_59_158

49. Aromatic amino acid aminotransferase tyrosine (aratyr4)
   Indolepyruvate + L-Tyrosine ⇌ 3-(4-Hydroxyphenyl)pyruvate + L-Tryptophan  (cytosol)
   Genes: k141_59_158

50. Phosphoadenylyl selenate reductase  glutaredoxin (ADSELR2)
   3'-Phosphoadenylylselenate + Glutaredoxin (reduced) → Glutaredoxin (oxidized) + 2 H+ + Adenosine 3',5'-bisphosphate + Selenite  (cytosol)
   Genes: k141_143_79

51. Glutaredoxin reductase (GRXR), EC 1.8.4.2
   Glutaredoxin (oxidized) + 2 Reduced glutathione → Glutaredoxin (reduced) + Oxidized glutathione  (cytosol)
   Genes: k141_143_79 or k141_172_36 or k141_223_98 or k141_230_80

52. Glutamine synthetase (GLNS_1)
   ATP + L-Glutamate + Ammonia → ADP + L-Glutamine + Phosphate  (cytosol)
   Genes: k141_112_3

53. Glutaminase (GLUN_1)
   L-Glutamine + H2O → L-Glutamate + H+ + Ammonia  (cytosol)
   Genes: k141_247_32

54. Glutamyl tRNA synthetase (GLUTRS_2)
   ATP + L-Glutamate + TRNA (Glu) → AMP + L-Glutamyl-tRNA(Glu) + Diphosphate  (cytosol)
   Genes: k141_58_104

55. Glycine oxidoreductase (NADH) (GOR1)
   Glyoxylate + 2 H+ + Nicotinamide adenine dinucleotide - reduced + Ammonia → Glycine + H2O + Nicotinamide adenine dinucleotide  (cytosol)
   Genes: k141_151_17

56. Glycine oxidase (GOX)
   Glycine + H2O + O2 → Glyoxylate + Hydrogen peroxide + H+ + Ammonia  (cytosol)
   Genes: k141_148_17